A KEGG organism pathway
Organism: Candidatus Liberibacter asiaticus Ishi-1 (Prokaryotes > Bacteria > Alphaproteobacteria > Liberibacter)
Genes are placed on KEGG's reference pathway by orthology. The organism may not use every step.
Only part of this genome's gene assignments is listed here.

Reaction sequence 1
1. D-Fructose 6-phosphate => D-Glucosamine 6-phosphate. L-Glutamine + D-Fructose 6-phosphate <=> L-Glutamate + D-Glucosamine 6-phosphate (R00768, EC 2.6.1.16). Catalysed by glutamine---fructose-6-phosphate transaminase (isomerizing): glmS (CGUJ_04210).
2. D-Glucosamine 6-phosphate <=> alpha-D-Glucosamine 1-phosphate. alpha-D-Glucosamine 1-phosphate <=> D-Glucosamine 6-phosphate (R02060, EC 5.4.2.10). Catalysed by phosphoglucosamine mutase: CGUJ_02155.
3. alpha-D-Glucosamine 1-phosphate => N-Acetyl-alpha-D-glucosamine 1-phosphate. Acetyl-CoA + alpha-D-Glucosamine 1-phosphate <=> CoA + N-Acetyl-alpha-D-glucosamine 1-phosphate (R05332, EC 2.3.1.157). Catalysed by bifunctional UDP-N-acetylglucosamine pyrophosphorylase / glucosamine-1-phosphate N-acetyltransferase: glmU (CGUJ_04205).
4. N-Acetyl-alpha-D-glucosamine 1-phosphate => UDP-N-acetyl-alpha-D-glucosamine. UTP + N-Acetyl-alpha-D-glucosamine 1-phosphate <=> Diphosphate + UDP-N-acetyl-alpha-D-glucosamine (R00416, EC 2.7.7.23). Catalysed by bifunctional UDP-N-acetylglucosamine pyrophosphorylase / glucosamine-1-phosphate N-acetyltransferase: glmU.
5. UDP-N-acetyl-alpha-D-glucosamine => UDP-N-acetyl-3-(1-carboxyvinyl)-D-glucosamine. Phosphoenolpyruvate + UDP-N-acetyl-alpha-D-glucosamine <=> UDP-N-acetyl-3-(1-carboxyvinyl)-D-glucosamine + Orthophosphate (R00660, EC 2.5.1.7). Catalysed by UDP-N-acetylglucosamine 1-carboxyvinyltransferase: CGUJ_04130.
6. UDP-N-acetyl-3-(1-carboxyvinyl)-D-glucosamine => UDP-N-acetylmuramate. UDP-N-acetylmuramate + NAD+ <=> UDP-N-acetyl-3-(1-carboxyvinyl)-D-glucosamine + NADH + H+ (R03191, EC 1.3.1.98). Catalysed by UDP-N-acetylmuramate dehydrogenase: murB (CGUJ_04985). Alternatively: UDP-N-acetylmuramate + NADP+ <=> UDP-N-acetyl-3-(1-carboxyvinyl)-D-glucosamine + NADPH + H+ (R03192, EC 1.3.1.98). Catalysed by UDP-N-acetylmuramate dehydrogenase: murB.

Reaction sequence 2
1. alpha-D-Glucose => alpha-D-Glucose 6-phosphate. ATP + alpha-D-Glucose <=> ADP + alpha-D-Glucose 6-phosphate (R01786, EC 2.7.1.2). Catalysed by glucokinase: glk (CGUJ_00825).
2. alpha-D-Glucose 6-phosphate <=> D-Glucose 1-phosphate. D-Glucose 1-phosphate <=> alpha-D-Glucose 6-phosphate (R00959, EC 5.4.2.2). Catalysed by phosphoglucomutase: CGUJ_05045.
3. D-Glucose 1-phosphate <=> UDP-glucose. UTP + D-Glucose 1-phosphate <=> Diphosphate + UDP-glucose (R00289, EC 2.7.7.9). Catalysed by UTP--glucose-1-phosphate uridylyltransferase: CGUJ_01250.

Further reactions
* UDP-glucose <=> UDP-alpha-D-galactose (R00291, EC 5.1.3.2). Catalysed by UDP-glucose 4-epimerase: CGUJ_01065.
* D-Glucose 1-phosphate => dTDP-glucose. dTTP + D-Glucose 1-phosphate <=> Diphosphate + dTDP-glucose (R02328, EC 2.7.7.24). Catalysed by glucose-1-phosphate thymidylyltransferase: rfbA (CGUJ_04105).

Name of this pathway: Amino sugar and nucleotide sugar metabolism - Candidatus Liberibacter asiaticus Ishi-1
KEGG pathway lat00520
Class: Metabolism > Glycan biosynthesis and metabolism

Modules complete in this genome
* UDP-Glc biosynthesis, Glc => UDP-Glc (M00549)
* UDP-GlcNAc biosynthesis, prokaryotes, Fru-6P => UDP-GlcNAc (M00909)
* UDP-MurNAc biosynthesis, Fru-6P => UDP-MurNAc (M00995)
